Glycerophospholipid metabolism in Homo sapiens
Subsystem of Generic genome-scale metabolic model of Homo sapiens (saracardoso/Metabolic_Models), a genome-scale metabolic model of Homo sapiens. It holds 94 reactions and 109 genes.

1. HMR_0448, EC 2.7.1.30
   ATP + glycerol → ADP + H+ + sn-glycerol-3-phosphate  (mitochondria)
   Genes: GK5 or GK2 or GK or GK3
   Evidence: PMID 6316940

2. HMR_0579, EC 2.3.1.15
   sn-glycerol-3-phosphate + acyl-CoA pool → CoA + 1-acylglycerol-3P pool  (mitochondria)
   Genes: GPAM or GPAT3 or GPAT4 or GPAT2
   Evidence: PMID 12573444, 17170135, 17389595

3. HMR_0580, EC 2.3.1.51
   1-acylglycerol-3P pool + acyl-CoA pool → CoA + phosphatidate-CL pool  (mitochondria)
   Genes: ABHD5 or AGPAT4 or MBOAT2 or AGPAT5 or AGPAT3 or AGPAT2 or MBOAT1 or LCLAT1 or AGPAT1
   Evidence: PMID 16620771

4. HMR_0581, EC 2.7.7.41
   CTP + H+ + phosphatidate-CL pool → CDP-diacylglycerol-CL pool + PPi  (mitochondria)
   Genes: CDS2 or CDS1
   Evidence: PMID 1330695, 9115637

5. CDP-Diacylglycerol-Glycerol-3-Phosphate 3-Phosphatidyltransferase, EC 2.7.8.5
   CDP-diacylglycerol-CL pool + sn-glycerol-3-phosphate → CMP + H+ + PGP-CL pool  (mitochondria)
   Genes: PGS1
   Evidence: PMID 10799718, 12531542, 566612

6. HMR_0584, EC 3.1.3.27
   H2O + PGP-CL pool → PG-CL pool + Pi  (mitochondria)
   Evidence: PMID 10799718, 12531542, 566612

7. CDP-Diacylglycerol:Phosphatidylglycerol 3-Phosphatidyltransferase, EC 2.7.8.-
   CDP-diacylglycerol-CL pool + PG-CL pool → CL pool + CMP + H+  (mitochondria)
   Genes: CRLS1
   Evidence: PMID 10799718, 12531542, 1550861, 566612, 7833797

8. HMR_0481, EC 1.1.1.8
   DHAP + H+ + NADH → NAD+ + sn-glycerol-3-phosphate  (peroxisome)
   Genes: GPD1L or GPD1
   Evidence: PMID 17045662, 7772607

9. HMR_0589, EC 2.3.1.51
   1-acylglycerol-3P pool + acyl-CoA pool → CoA + phosphatidate-LD-PC pool  (cytosol)
   Genes: ABHD5 or AGPAT4 or MBOAT2 or AGPAT5 or AGPAT3 or AGPAT2 or MBOAT1 or LCLAT1 or AGPAT1
   Evidence: PMID 16620771

10. Phosphatidate Phosphatase, EC 3.1.3.4
   H2O + phosphatidate-LD-PC pool → 1,2-diacylglycerol-LD-PC pool + Pi  (cytosol)
   Genes: PLPP1 or LPIN2 or PLPPR2 or PLPPR4 or PLPPR3 or LPIN3 or LPIN1 or PLPP2 or PLPP5 or PLPP3 or PLPP4
   Evidence: PMID 8403799, 9370313

11. Diacylglycerol Cholinephosphotransferase, EC 2.7.8.2
   1,2-diacylglycerol-LD-PC pool + CDP-choline → CMP + H+ + PC-LD pool  (cytosol)
   Genes: CHPT1 or CEPT1
   Evidence: PMID 3029085, 6295501

12. HMR_0623, EC 2.7.8.29
   PC-LD pool + serine → choline + PS-LD pool  (cytosol)
   Genes: PTDSS1
   Evidence: PMID 10718344, 10600531

13. HMR_0636, EC 2.7.1.32
   ATP + choline → ADP + H+ + phosphocholine  (cytosol)
   Genes: CHKB or CHKA
   Evidence: PMID 11964179, 1618328, 199433, 9370318

14. HMR_0638, EC 2.7.7.15
   CTP + H+ + phosphocholine → CDP-choline + PPi  (cytosol)
   Genes: PCYT1B or PCYT1A
   Evidence: PMID 10480912, 2557076, 8385107, 9593753

15. HMR_0468, EC 2.7.8.2
   1,2-diacylglycerol-bile-PC pool + CDP-choline → bile-PC pool + CMP + H+  (cytosol)
   Genes: CHPT1 or CEPT1
   Evidence: PMID 3029085, 6295501

16. HMR_8424, EC 3.1.3.75
   H2O + phosphocholine → choline + Pi  (cytosol)
   Genes: PHOSPHO1

17. HMR_0640, EC 2.3.1.6
   acetyl-CoA + choline → acetylcholine + CoA  (cytosol)
   Genes: CHAT

18. Acetylcholinesterase, EC 3.1.1.7, 3.1.1.8
   acetylcholine + H2O → acetate + choline + H+  (cytosol)
   Genes: ACHE or BCHE

19. HMR_0627, EC 4.1.1.65
   H+ + PS-LD pool → CO2 + PE-LD pool  (cytosol)
   Genes: PISD

20. HMR_0622, EC 2.7.8.29
   PE-LD pool + serine → ethanolamine + PS-LD pool  (cytosol)
   Genes: PTDSS2
   Evidence: PMID 15052332

21. HMR_0647, EC 4.3.1.7
   ethanolamine → acetaldehyde + H+ + NH3  (cytosol)

22. HMR_0648, EC 2.7.1.82
   ATP + ethanolamine → ADP + ethanolamine-phosphate + H+  (cytosol)
   Genes: CHKB or CHKA or ETNK1 or ETNK2
   Evidence: PMID 216713, 9370318

23. HMR_0649, EC 3.1.3.75
   ethanolamine-phosphate + H2O → ethanolamine + Pi  (cytosol)
   Genes: PHOSPHO1
   Evidence: PMID 14983068

24. HMR_0651, EC 2.7.7.14
   CTP + ethanolamine-phosphate + H+ → CDP-ethanolamine + PPi  (cytosol)
   Genes: PCYT2
   Evidence: PMID 8385107

25. Ethanolaminephosphotransferase, EC 2.7.8.1
   1,2-diacylglycerol-LD-PE pool + CDP-ethanolamine → CMP + H+ + PE-LD pool  (cytosol)
   Genes: CEPT1 or SELENOI
   Evidence: PMID 17132865

26. Phospholipase D, EC 3.1.4.4
   H2O + PE-LD pool → ethanolamine + H+ + phosphatidate-LD-PE pool  (cytosol)
   Genes: PLD1 or PLD3 or PLD2 or PLD4
   Evidence: PMID 1869526

27. Phosphatidate Phosphatase, EC 3.1.3.4
   H2O + phosphatidate-LD-PE pool → 1,2-diacylglycerol-LD-PE pool + Pi  (cytosol)
   Genes: PLPP1 or LPIN2 or PLPPR2 or PLPPR4 or PLPPR3 or LPIN3 or LPIN1 or PLPP2 or PLPP5 or PLPP3 or PLPP4
   Evidence: PMID 8403799, 9370313

28. HMR_0643, EC 3.1.1.4
   H2O + PE-LD pool → 1-acyl-PE pool + H+ + fatty acid pool  (cytosol)
   Genes: PLA2G10 or PLA2G3 or PLA2G4C or PLA2G4A or PLA2G2D or PLA2G12A or PLA2G5 or PLA2G12B or PLA2G2F or PLA2G4D or PLB1 or PLA2G4F or JMJD7-PLA2G4B or PLA2G1B or PLAAT3 or PLA2G6 or PLA2G2C or PLA2G4E or PLA2G2A or PLA2G2E or PLA2G4B

29. HMR_0644, EC 2.3.1.23
   1-acyl-PE pool + acyl-CoA pool → CoA + PE-LD pool  (cytosol)
   Genes: LPCAT2 or LPCAT3 or LPCAT1 or LPCAT4

30. S-Adenosyl-L-Methionine:Phosphatidylethanolamine N-Methyltransferase, EC 2.1.1.17
   PE-LD pool + SAM → H+ + PE-NME-LD pool + SAH  (cytosol)
   Genes: PEMT

31. S-Adenosyl-L-Methionine:Phosphatidyl-N-Methylethanolamine N-Methyltransferase, EC 2.1.1.17
   PE-NME-LD pool + SAM → H+ + PPE-NME2-LD pool + SAH  (cytosol)
   Genes: PEMT
   Evidence: PMID 12431977

32. S-Adenosyl-L-Methionine:Phosphatidyl-N-Dimethylethanolamine N-Methyltransferase, EC 2.1.1.17
   PPE-NME2-LD pool + SAM → H+ + PC-LD pool + SAH  (cytosol)
   Genes: PEMT
   Evidence: PMID 12431977

33. Phospholipase D, EC 3.1.4.4
   H2O + PC-LD pool → choline + H+ + phosphatidate-LD-PC pool  (cytosol)
   Genes: PLD1 or PLD3 or PLD2 or PLD4 or PLD6
   Evidence: PMID 10425394, 10818442, 1869526

34. HMR_0630, EC 3.1.1.4
   H2O + PC-LD pool → 2-lysolecithin pool + H+ + fatty acid pool  (cytosol)
   Genes: PLA2G10 or PLA2G3 or PLA2G4C or PLA2G4A or PLA2G2D or PLA2G12A or PLA2G5 or PLA2G12B or PLA2G2F or PLA2G4D or PLB1 or PLA2G4F or JMJD7-PLA2G4B or PLA2G1B or PLAAT3 or PLA2G6 or PLA2G2C or PLA2G4E or PLA2G2A or PLA2G2E or PLA2G4B
   Evidence: PMID 11275266, 14744027, 7356635

35. HMR_0632, EC 2.3.1.23
   2-lysolecithin pool + acyl-CoA pool → CoA + PC-LD pool  (cytosol)
   Genes: LPCAT2 or LPCAT3 or LPCAT1 or LPCAT4

36. Phosphatidylcholine:Sterol O-Acyltransferase, EC 2.3.1.43
   cholesterol + PC-LD pool → 2-lysolecithin pool + cholesterol-ester pool  (cytosol)
   Genes: LCAT
   Evidence: PMID 4335615, 4340992, 9829992

37. HMR_0633, EC 3.1.1.5
   2-lysolecithin pool + H2O → H+ + sn-glycerol-3-PC + fatty acid pool  (cytosol)
   Genes: LYPLA2 or PNPLA6 or PLA2G15 or LGALS13 or CLC or PLA2G4A or LYPLA1 or PNPLA7 or PNPLA8 or PLB1 or ASPG or CLCF1

38. HMR_0635, EC 3.1.4.2
   H2O + sn-glycerol-3-PC → choline + H+ + sn-glycerol-3-phosphate  (cytosol)
   Genes: GPCPD1

39. HMR_0483, EC 1.1.5.3
   sn-glycerol-3-phosphate [cytosol] + ubiquinone [mitochondria] → DHAP [cytosol] + ubiquinol [mitochondria]
   Genes: GPD2
   Evidence: PMID 11955283, 2115809, 2923620, 3338458, 340460, 8401296, 8549872, 8579375, 9171333, 9244403, 9559543

40. HMR_0478, EC 1.1.1.94
   DHAP + H+ + NADPH → NADP+ + sn-glycerol-3-phosphate  (cytosol)
   Genes: GPD1
   Evidence: PMID 16460752

41. HMR_0482, EC 1.1.5.3
   FAD + sn-glycerol-3-phosphate → DHAP + FADH2  (cytosol)
   Genes: GPD2

42. HMR_0479, EC 1.1.1.8
   DHAP + H+ + NADH → NAD+ + sn-glycerol-3-phosphate  (cytosol)
   Genes: GPD1L or GPD1
   Evidence: PMID 17045662, 7772607

43. Phosphatidyl-CMP: Glycerophosphate Phosphatidyltransferase, EC 2.7.8.11
   sn-glycerol-3-phosphate + CDP-diacylglycerol-CL pool → CMP + H+ + PGP-CL pool  (cytosol)
   Genes: PGS1
   Evidence: PMID 10799718

44. Phosphatidylglycerol Phosphate Phosphatase (Homo Sapiens), EC 3.1.3.27
   H2O + PGP-CL pool → Pi + PG-CL pool  (cytosol)
   Genes: PTPMT1
   Evidence: PMID 10799718

45. Cardiolipin Synthase (Homo Sapiens), EC 2.3.1.21
   PG-CL pool + CDP-diacylglycerol-CL pool → CL pool + CMP + H+  (cytosol)
   Genes: CRLS1
   Evidence: PMID 10799718

46. Sn-Glycero-3-Phosphocholine Cholinephosphohydrolase, EC 3.1.4.38
   H2O + sn-glycerol-3-PC → glycerol + H+ + phosphocholine  (cytosol)
   Genes: ENPP6

47. HMR_0450, EC 2.7.1.30
   ATP + glycerol → ADP + H+ + sn-glycerol-3-phosphate  (cytosol)
   Genes: GK5 or GK2 or GK or GK3
   Evidence: PMID 15845384, 6316940

48. Glycerophosphocholine Phosphodiesterase, EC 3.1.4.2
   H2O + sn-glycerol-3-PC → choline + H+ + Glycerol 2-Phosphate  (cytosol)
   Genes: GPCPD1
   Evidence: PMID 182119, 3829393

49. HMR_7597
   alkyl-glycerone-3-phosphate + 2 H+ + NADPH + fatty acid pool → 2-acyl-1-alkyl-sn-glycero-3-phosphate + H2O + NADP+  (cytosol)

50. HMR_0645, EC 3.1.1.5
   1-acyl-PE pool + H2O → H+ + sn-glycerol-3-PE + fatty acid pool  (cytosol)
   Genes: LYPLA2 or PNPLA6 or PLA2G15 or LGALS13 or CLC or PLA2G4A or LYPLA1 or PNPLA7 or PNPLA8 or PLB1 or ASPG or CLCF1

51. HMR_0646, EC 3.1.4.2
   H2O + sn-glycerol-3-PE → ethanolamine + H+ + sn-glycerol-3-phosphate  (cytosol)
   Genes: GPCPD1

52. HMR_0615, EC 2.7.8.1
   1,2-diacylglycerol-LD-PS pool + CDP-ethanolamine → CMP + H+ + PE-PS-LD pool  (cytosol)
   Genes: CEPT1 or SELENOI
   Evidence: PMID 17132865

53. HMR_0616, EC 4.1.1.65
   CO2 + PE-PS-LD pool → H+ + PS-LD pool  (cytosol)
   Genes: PISD
   Evidence: PMID 15052332, 6859873, 9211308

54. HMR_0660, EC 3.1.4.4
   H2O + PS-LD pool → H+ + phosphatidate-LD-PS pool + serine  (cytosol)
   Genes: PLD1 or PLD3 or PLD2 or PLD4
   Evidence: PMID 11182251

55. HMR_0599, EC 3.1.3.4
   H2O + phosphatidate-LD-PS pool → 1,2-diacylglycerol-LD-PS pool + Pi  (cytosol)
   Genes: PLPP1 or LPIN2 or PLPPR2 or PLPPR4 or PLPPR3 or LPIN3 or LPIN1 or PLPP2 or PLPP5 or PLPP3 or PLPP4
   Evidence: PMID 8403799, 9370313

56. HMR_4627, EC 2.1.1.103
   ethanolamine-phosphate + SAM → H+ + N-methylethanolamine-phosphate + SAH  (cytosol)
   Genes: CYP27A1
   Evidence: PMID 2403362

57. HMR_4838, EC 2.1.1.103
   N-methylethanolamine-phosphate + SAM → 2 H+ + phosphodimethylethanolamine + SAH  (cytosol)
   Genes: CYP27A1
   Evidence: PMID 2403362

58. HMR_4839, EC 2.1.1.103
   phosphodimethylethanolamine + SAM → phosphocholine + SAH  (cytosol)
   Genes: CYP27A1
   Evidence: PMID 2403362

59. HMR_0590, EC 2.3.1.51
   1-acylglycerol-3P pool + acyl-CoA pool → CoA + phosphatidate-LD-PE pool  (cytosol)
   Genes: ABHD5 or AGPAT4 or MBOAT2 or AGPAT5 or AGPAT3 or AGPAT2 or MBOAT1 or LCLAT1 or AGPAT1
   Evidence: PMID 16620771

60. HMR_0591, EC 2.3.1.51
   1-acylglycerol-3P pool + acyl-CoA pool → CoA + phosphatidate-LD-PS pool  (cytosol)
   Genes: ABHD5 or AGPAT4 or MBOAT2 or AGPAT5 or AGPAT3 or AGPAT2 or MBOAT1 or LCLAT1 or AGPAT1
   Evidence: PMID 16620771

61. HMR_0592, EC 2.3.1.51
   1-acylglycerol-3P pool + acyl-CoA pool → CoA + phosphatidate-LD-PI pool  (cytosol)
   Genes: ABHD5 or AGPAT4 or MBOAT2 or AGPAT5 or AGPAT3 or AGPAT2 or MBOAT1 or LCLAT1 or AGPAT1
   Evidence: PMID 16620771

62. HMR_0600, EC 3.1.3.4
   H2O + phosphatidate-LD-PI pool → 1,2-diacylglycerol-LD-PI pool + Pi  (cytosol)
   Genes: PLPP1 or LPIN2 or PLPPR2 or PLPPR4 or PLPPR3 or LPIN3 or LPIN1 or PLPP2 or PLPP5 or PLPP3 or PLPP4
   Evidence: PMID 8403799, 9370313

63. HMR_0607, EC 2.7.7.41
   CDP-diacylglycerol-LD-PI pool + PPi ⇌ CTP + H+ + phosphatidate-LD-PI pool  (cytosol)
   Genes: CDS2 or CDS1
   Evidence: PMID 1330695, 9370329

64. Phosphatidate Cytidylyltransferase, EC 2.7.7.41
   CTP + H+ + phosphatidate-LD-PI pool → CDP-diacylglycerol-LD-PI pool + PPi  (cytosol)
   Genes: CDS2 or CDS1

65. HMR_0610, EC 2.7.8.11
   CDP-diacylglycerol-LD-PI pool + inositol → CMP + H+ + PI pool  (cytosol)
   Genes: CDIPT
   Evidence: PMID 9370331

66. 1-Acylglycerol-3-Phosphate O-Acyltransferase, EC 2.3.1.51
   1-acylglycerol-3P pool + acyl-CoA pool → CoA + phosphatidate-LD-SM pool  (cytosol)
   Genes: ABHD5 or AGPAT4 or MBOAT2 or AGPAT5 or AGPAT3 or AGPAT2 or MBOAT1 or LCLAT1 or AGPAT1
   Evidence: PMID 16620771

67. Phosphatidate Phosphatase, EC 3.1.3.4
   H2O + phosphatidate-LD-SM pool → 1,2-diacylglycerol-LD-SM pool + Pi  (cytosol)
   Genes: PLPP1 or LPIN2 or PLPPR2 or PLPPR4 or PLPPR3 or LPIN3 or LPIN1 or PLPP2 or PLPP5 or PLPP3 or PLPP4
   Evidence: PMID 8403799, 9370313

68. HMR_0594, EC 2.3.1.51
   1-acylglycerol-3P-bile-PC pool + acyl-CoA-bile-PC pool → CoA + phosphatidate-bile-PC pool  (cytosol)
   Genes: ABHD5 or AGPAT4 or MBOAT2 or AGPAT5 or AGPAT3 or AGPAT2 or MBOAT1 or LCLAT1 or AGPAT1
   Evidence: PMID 16620771

69. HMR_0602, EC 3.1.3.4
   H2O + phosphatidate-bile-PC pool → 1,2-diacylglycerol-bile-PC pool + Pi  (cytosol)
   Genes: PLPP1 or LPIN2 or PLPPR2 or PLPPR4 or PLPPR3 or LPIN3 or LPIN1 or PLPP2 or PLPP5 or PLPP3 or PLPP4
   Evidence: PMID 15258914, 17463059

70. HMR_0613, EC 2.7.8.11
   CDP-diacylglycerol-LD-PI pool + inositol → CMP + H+ + PI pool  (endoplasmic reticulum)
   Genes: CDIPT
   Evidence: PMID 9370331

71. HMR_7591, EC 1.1.1.2
   NADP+ + 1-acylglycerol-3P pool ⇌ acylglycerone-phosphate + H+ + NADPH  (cytosol)
   Genes: AKR1A1
   Evidence: PMID 7669785

72. HMR_7594, EC 2.5.1.26
   acylglycerone-phosphate + Hydroxy Alkyl Chain → alkyl-glycerone-3-phosphate + H+ + fatty acid pool  (peroxisome)
   Genes: AGPS

73. HMR_7612, EC 3.1.1.47
   2-acetyl-1-alkyl-sn-glycero-3-phosphocholine + H2O → 1-organyl-2-lyso-sn-glycero-3-phosphocholine + acetate + H+  (extracellular)
   Genes: PLA2G7

74. ATP:Glycerone Phosphotransferase, EC 2.7.1.29
   ATP + glycerone → ADP + DHAP + H+  (extracellular)
   Genes: TKFC

75. HMR_8362, EC 2.3.1.6
   acetylcholine + CoA ⇌ acetyl-CoA + choline  (nucleus)
   Genes: CHAT

76. HMR_8421, EC 3.1.1.7, 3.1.1.8
   acetylcholine + H2O → acetate + choline + H+  (extracellular)
   Genes: ACHE or BCHE

77. HMR_8519, EC 3.1.1.47
   2-acetyl-1-alkyl-sn-glycero-3-phosphocholine + H2O → 1-alkyl-2-lysoglycerol-3-phosphocholine + acetate + H+  (extracellular)
   Genes: PLA2G7

78. HMR_8522
   1-radyl-2-acyl-sn-glycero-3-phosphocholine + H2O → 1-alkyl-2-lysoglycerol-3-phosphocholine + H+ + fatty acid pool  (cytosol)

79. HMR_8521
   1-alkyl-2-lysoglycerol-3-phosphocholine + acetyl-CoA → 2-acetyl-1-alkyl-sn-glycero-3-phosphocholine + CoA  (cytosol)
   Genes: LPCAT2 or LPCAT1 or LPCAT4

80. HMR_7611, EC 3.1.1.47
   2-acetyl-1-alkyl-sn-glycero-3-phosphocholine + H2O → 1-organyl-2-lyso-sn-glycero-3-phosphocholine + acetate + H+  (cytosol)
   Genes: PAFAH1B1 or PAFAH1B3 or PAFAH2 or ASPG or PAFAH1B2

81. HMR_7613, EC 2.3.1.67
   1-organyl-2-lyso-sn-glycero-3-phosphocholine + acetyl-CoA → 2-acetyl-1-alkyl-sn-glycero-3-phosphocholine + CoA  (cytosol)
   Genes: LPCAT2 or LPCAT1

82. HMR_8518, EC 3.1.1.47
   2-acetyl-1-alkyl-sn-glycero-3-phosphocholine + H2O → 1-alkyl-2-lysoglycerol-3-phosphocholine + acetate + H+  (cytosol)
   Genes: PAFAH1B1 or PAFAH1B3 or PAFAH2 or ASPG or PAFAH1B2

83. RE3378C, EC 1.14.14.1
   1-alkyl-2-lysoglycerol-3-phosphocholine + H2O → choline + H+ + 1-Alkyl-Sn-Glycerol 3-Phosphate  (cytosol)

84. RE3039C
   acetyl-CoA + 1-Alkyl-Sn-Glycerol 3-Phosphate ⇌ CoA + 1-Alkyl-2-Acetyl-Sn-Glycerol 3-Phosphate  (cytosol)

85. Alkylacetylglycerophosphatase, EC 3.1.3.59
   H2O + 1-Alkyl-2-Acetyl-Sn-Glycerol 3-Phosphate ⇌ 1-alkyl-2-acetyl-sn-glycerol + Pi  (cytosol)
   Evidence: PMID 8786821

86. HMR_8523, EC 3.1.4.4
   H2O + PC-LD pool → choline + H+ + phosphatidate-LD-PC pool  (Golgi apparatus)
   Genes: PLD1 or PLD3 or PLD2 or PLD4

87. Phosphatidate Cytidylyltransferase, EC 2.7.7.41
   CTP + H+ + phosphatidate-LD-PI pool → PPi + CDP-diacylglycerol-LD-PI pool  (mitochondria)
   Genes: CDS2 or CDS1

88. Diacylglycerol Phosphate Kinase (Homo Sapiens), EC 2.7.1.107
   1,2-diacylglycerol-LD-TAG pool + ATP ⇌ ADP + H+ + phosphatidate-LD-TAG pool  (nucleus)
   Genes: DGKZ or DGKI

89. Phosphatidylethanolamine N-Methyltransferase, EC 2.1.1.17
   PE-LD pool + 3 SAM → 3 H+ + PC-LD pool + 3 SAH  (endoplasmic reticulum)
   Genes: PEMT
   Evidence: PMID 9989271

90. HMR_8525, EC 3.1.4.4
   H2O + PC-LD pool → choline + H+ + phosphatidate-LD-PC pool  (endoplasmic reticulum)
   Genes: PLD1 or PLD3 or PLD2 or PLD4

91. Phosphatidylserine Decarboxylase, EC 4.1.1.65
   H+ + PS-LD pool → CO2 + PE-LD pool  (mitochondria)
   Genes: PISD
   Evidence: PMID 15052331, 9370338

92. Phosphatidylethanolamine N-Methyltransferase, EC 2.1.1.17
   PE-LD pool + 3 SAM → 3 H+ + 3 SAH + PC-LD pool  (mitochondria)
   Genes: PEMT
   Evidence: PMID 9989271

93. Choline Phosphatase, EC 3.1.4.4
   H2O + PC-LD pool → choline + H+ + phosphatidate-LD-PC pool  (mitochondria)
   Genes: PLD1
   Evidence: PMID 11481335, 8530346

94. Alcohol Dehydrogenase (NADP+), EC 1.1.1.2
   alkyl-glycerone-3-phosphate + H+ + NADPH → NADP+ + 1-Alkyl-Sn-Glycerol 3-Phosphate  (cytosol)
   Genes: AKR1A1
   Evidence: PMID 3615425